One subsystem of Escherichia_coli_MODEL (pavan-kumar-s/community_modelling), a genome-scale metabolic model of Escherichia coli: 21 reactions and 17 genes.
The model file names no subsystems; reactions are grouped by the subsystem or pathway that their identifiers have in BiGG, VMH, KEGG or MetaCyc, so a group may be only a fragment of its pathway.

- Acetyl-CoA + L-Serine -> CoA + O-Acetyl-L-serine in the cytosol. acetyl-CoA:L-serine O-acetyltransferase (EC 2.3.1.30), encoded by Escherichia_coli.CDS.2243. Rhea 24563; KEGG R00586; MetaNetX MNXR104275.
- H2S + O-Acetyl-L-serine -> Acetate + L-Cysteine in the cytosol. O3-acetyl-L-serine:hydrogen-sulfide 2-amino-2-carboxyethyltransferase (EC 2.5.1.65, 2.5.1.47), encoded by Escherichia_coli.CDS.1030 or Escherichia_coli.CDS.1024. Rhea 14832; KEGG R00897; MetaNetX MNXR97007.
- L-Cysteine + O-Acetyl-L-homoserine <-> Acetate + H+ + Cystathionine in the cytosol. O-Acetyl-L-homoserine succinate-lyase (adding cysteine) (EC 2.5.1.48), encoded by Escherichia_coli.CDS.2604. Rhea 30934; KEGG R03217; MetaNetX MNXR134353, MNXR95637.
- H2S2O3 + O-Acetyl-L-serine <-> Acetate + H+ + S-sulfocysteine in the cytosol. O3-Acetyl-L-serine acetate-lyase (adding hydrogen sulfide) (EC 2.5.1.48, 2.5.1.47), encoded by Escherichia_coli.CDS.1030. KEGG R03132; MetaNetX MNXR95415.
- L-Cysteine + O-Acetyl-L-homoserine <-> Acetate + H+ + (2R)-2-azaniumyl-4-{[(2R)-2-azaniumyl-2-carboxylatoethyl]sulfanyl}butanoate in the cytosol. RXN-721, encoded by Escherichia_coli.CDS.2604. KEGG R03217.
- L-Cysteine + O-Succinyl-L-homoserine <-> Succinate + H+ + (2R)-2-azaniumyl-4-{[(2R)-2-azaniumyl-2-carboxylatoethyl]sulfanyl}butanoate in the cytosol. O-Succinyl-L-homoserine succinate-lyase (adding cysteine) (EC 2.5.1.48, 4.2.99.9), encoded by Escherichia_coli.CDS.2604. Rhea 20400, 20398; KEGG R03260; MetaNetX MNXR104380.
- 2-Oxoglutarate + L-Cysteine <-> L-Glutamate + Mercaptopyruvate in the cytosol. L-Cysteine:2-oxoglutarate aminotransferase (EC 2.6.1.3, 2.6.1.1), encoded by Escherichia_coli.CDS.3883 and Escherichia_coli.CDS.1228. Rhea 17444; KEGG R00895; MetaNetX MNXR96990.
- L-Glutamate + 4-methylthio 2-oxobutyrate <-> 2-Oxoglutarate + L-Methionine in the cytosol. 2-keto-4-methylthiobutyrate transamination (EC 2.6.1.5, 2.6.1.57), encoded by Escherichia_coli.CDS.3696. Rhea 25799; KEGG R07396; MetaNetX MNXR95923.
- Homocysteine + 5-Methyltetrahydropteroyltri-L-glutamate <-> L-Methionine + Tetrahydropteroyltri-L-glutamate in the cytosol. 5-Methyltetrahydropteroyltri-L-glutamate:L-homocysteine S-methyltransferase (EC 2.1.1.14), encoded by Escherichia_coli.CDS.2468. Rhea 21199; KEGG R04405; MetaNetX MNXR138611, MNXR101555.
- H2O + ATP + L-Methionine -> Phosphate + PPi + S-Adenosyl-L-methionine + H+ in the cytosol. ATP:L-methionine S-adenosyltransferase (EC 2.5.1.6), encoded by Escherichia_coli.CDS.1516. Rhea 21083, 21081; KEGG R00177; MetaNetX MNXR101407.
- S-Adenosyl-L-methionine + H+ -> CO2 + S-Adenosylmethioninamine in the cytosol. S-adenosyl-L-methionine carboxy-lyase [(5-deoxy-5-adenosyl)(3-aminopropyl)methylsulfonium-forming] (EC 4.1.1.50), encoded by Escherichia_coli.CDS.3264. Rhea 15984, 15982; KEGG R00178; MetaNetX MNXR95455.
- Putrescine + S-Adenosylmethioninamine -> H+ + 5-Methylthioadenosine + Spermidine in the cytosol. S-Adenosylmethioninamine:putrescine 3-aminopropyltransferase (EC 2.5.1.16), encoded by Escherichia_coli.CDS.3265. Rhea 12724; KEGG R01920; MetaNetX MNXR95860.
- H2O + 5-Methylthioadenosine <-> Adenine + 5-Methylthio-D-ribose in the cytosol. Methylthioadenosine methylthioribohydrolase (EC 3.2.2.9, 3.2.2.16), encoded by Escherichia_coli.CDS.3304. Rhea 13620, 13618; KEGG R01401; MetaNetX MNXR101744, MNXR138642.
- H2O + S-Adenosyl-homocysteine <-> Adenine + S-Ribosylhomocysteine in the cytosol. S-Adenosyl-L-homocysteine homocysteinylribohydrolase (EC 3.2.2.9), encoded by Escherichia_coli.CDS.3304. Rhea 17808, 17806; KEGG R00194; MetaNetX MNXR95625.
- H2O + L-Methionine + trdox <-> L-Methionine S-oxide + trdrd in the cytosol. L-methionine:oxidized-thioredoxin S-oxidoreductase (EC 1.8.4.13, 1.8.4.14), encoded by Escherichia_coli.CDS.2974 or Escherichia_coli.CDS.395. KEGG R02025; MetaNetX MNXR101484.
- Homocysteine + 5-Methyltetrahydrofolate <-> L-Methionine + Tetrahydrofolate in the cytosol. 5-Methyltetrahydrofolate:L-homocysteine S-methyltransferase (EC 2.1.1.13), encoded by Escherichia_coli.CDS.2682. Rhea 11175, 11173; KEGG R00946; MetaNetX MNXR139019, MNXR141853.
- H2O + D-Cysteine <-> NH3 + Pyruvate + H+ + H2S in the cytosol. D-cysteine sulfide-lyase (deaminating; pyruvate-forming) (EC 4.4.1.15), encoded by Escherichia_coli.CDS.481. Rhea 11271; KEGG R01874; MetaNetX MNXR96992.
- H2S + O-Succinyl-L-homoserine -> Succinate + Homocysteine in the cytosol. O4-succinyl-L-homoserine:hydrogen sulfide S-(3-amino-3-carboxypropyl)transferase (EC 2.5.1.-, 2.5.1.48), encoded by Escherichia_coli.CDS.2604. Rhea 27829; KEGG R01288; MetaNetX MNXR104382, MNXR138828.
- Succinyl-CoA + L-Homoserine -> CoA + O-Succinyl-L-homoserine in the cytosol. Succinyl-CoA:L-homoserine O-succinyltransferase (EC 2.3.1.46), encoded by Escherichia_coli.CDS.2676. Rhea 22011, 22009; KEGG R01777; MetaNetX MNXR100741.
- H2O + O-Succinyl-L-homoserine -> NH3 + Succinate + H+ + 2-Oxobutyrate in the cytosol. O-Succinyl-L-homoserine succinate-lyase (deaminating; 2-oxobutanoate-forming) (EC 2.5.1.48, 4.3.1.-), encoded by Escherichia_coli.CDS.2604. KEGG R00999; MetaNetX MNXR104384.
- S-Adenosyl-homocysteine + H2O -> Adenosine + Homocysteine in the cytosol. S-Adenosyl-L-homocysteine hydrolase (EC 3.3.1.1), no gene assigned. Rhea 21711; KEGG R00192; MetaNetX MNXR138021, MNXR95492.

Genes: Escherichia_coli.CDS.2243, Escherichia_coli.CDS.3304, Escherichia_coli.CDS.1030, Escherichia_coli.CDS.1024, Escherichia_coli.CDS.2604, Escherichia_coli.CDS.2468, Escherichia_coli.CDS.481, Escherichia_coli.CDS.1516, Escherichia_coli.CDS.3883, Escherichia_coli.CDS.1228, Escherichia_coli.CDS.2974, Escherichia_coli.CDS.395, Escherichia_coli.CDS.3696, Escherichia_coli.CDS.2682, Escherichia_coli.CDS.3265, Escherichia_coli.CDS.2676, Escherichia_coli.CDS.3264

Subsystem: Cysteine and methionine metabolism